Organism: Homo sapiens
Category: Metabolic

Summary:
A triglyceride (TG, triacylglycerol, TAG, or triacylglyceride) is an ester derived from glycerol and three fatty acids. Triglycerides are the main constituents of body fat in humans and other animals, as well as vegetable fat. They are also present in the blood to enable the bidirectional transference of adipose fat and blood glucose from the liver, and are a major component of human skin oils. (Wikipedia) De novo biosynthesis of triglycerides is also known as the phosphatidic acid pathway, and it is mainly associated with the liver and adipose tissue. All membrane-localized enzymes are coloured dark green in the image. First, dihydroxyacetone phosphate (or glycerone phosphate) from glycolysis is used by the cytosolic enzyme glycerol-3-phosphate dehydrogenase [NAD(+)] to synthesize sn-glycerol 3-phosphate. Second, the mitochondrial outer membrane enzyme glycerol-3-phosphate acyltransferase esterifies an acyl-group to the sn-1 position of sn-glycerol 3-phosphate to form 1-acyl-sn-glycerol 3-phosphate (lysophosphatidic acid or LPA). The next three steps are localized to the endoplasmic reticulum membrane. The enzyme 1-acyl-sn-glycerol-3-phosphate acyltransferase converts LPA into phosphatidic acid (1,2-diacyl-sn-glycerol 3-phosphate) by esterifying an acyl-group to the sn-2 position of the glycerol backbone. Next, magnesium-dependent phosphatidate phosphatase catalyzes the conversion of phosphatidic acid into diacylglycerol. Last, the enzyme diacylglycerol O-acyltransferase synthesizes triacylglycerol from diacylglycerol and a fatty acyl-CoA.

Proteins:
Glycerol-3-phosphate acyltransferase 1, mitochondrial (GPAM, Q9HCL2); Glycerol-3-phosphate dehydrogenase [NAD(+)], cytoplasmic (GPD1, P21695); 1-acyl-sn-glycerol-3-phosphate acyltransferase alpha (AGPAT1, Q99943); Diacylglycerol O-acyltransferase 1 (DGAT1, O75907); Phosphatidate phosphatase LPIN1 (LPIN1, Q14693)

Metabolites:
Coenzyme A; DG(14:1(9Z)/20:3(8Z,11Z,14Z)/0:0); Dihomo-gamma-Linolenoyl-CoA; Dihydroxyacetone phosphate; Eicosatetraenoyl-CoA; Glycerol 3-phosphate; Hydrogen Ion; LPA(14:1(9Z)/0:0); Myristoleoyl-CoA; NAD; NADH; PA(14:1(9Z)/20:3(8Z,11Z,14Z)); Phosphate; TG(14:1(9Z)/20:3(8Z,11Z,14Z)/20:4(8Z,11Z,14Z,17Z)); Water

Reactions and transport:
1. NADH + Dihydroxyacetone phosphate + Hydrogen Ion => NAD + Glycerol 3-phosphate; catalysed by Glycerol-3-phosphate dehydrogenase [NAD(+)], cytoplasmic (GPD1)
2. Myristoleoyl-CoA + Glycerol 3-phosphate => Coenzyme A + LPA(14:1(9Z)/0:0); catalysed by Glycerol-3-phosphate acyltransferase 1, mitochondrial (GPAM)
3. Dihomo-gamma-Linolenoyl-CoA + LPA(14:1(9Z)/0:0) => Coenzyme A + PA(14:1(9Z)/20:3(8Z,11Z,14Z)); catalysed by 1-acyl-sn-glycerol-3-phosphate acyltransferase alpha (AGPAT1)
4. PA(14:1(9Z)/20:3(8Z,11Z,14Z)) + Water => DG(14:1(9Z)/20:3(8Z,11Z,14Z)/0:0) + Phosphate; catalysed by Phosphatidate phosphatase LPIN1 (LPIN1)
5. DG(14:1(9Z)/20:3(8Z,11Z,14Z)/0:0) + Eicosatetraenoyl-CoA => Coenzyme A + TG(14:1(9Z)/20:3(8Z,11Z,14Z)/20:4(8Z,11Z,14Z,17Z)); catalysed by Diacylglycerol O-acyltransferase 1 (DGAT1)

Linked pathways:
Glycolysis via Dihydroxyacetone phosphate

References:
PMID 18238778, PMID 21873652, PMID 16214399, PMID 8944226, PMID 24549054, PMID 7772607, PMID 14702039, PMID 17974005

Pathway: De Novo Triacylglycerol Biosynthesis TG(14:1(9Z)/20:3(8Z,11Z,14Z)/20:4(8Z,11Z,14Z,17Z)) (SMP0032588, PW033488)